One subsystem of 1290427.3 (emmamglass/PATHGENN), a genome-scale metabolic model of Rickettsia prowazekii str. NMRC Madrid E: 11 reactions and 12 genes.
The model file names no subsystems; reactions are grouped by the subsystem or pathway that their identifiers have in BiGG, VMH, KEGG or MetaCyc, so a group may be only a fragment of its pathway.
Gene identifiers with a prefix, such as cft:CFF04554_1068, appear to be sequence matches in KEGG and can belong to other species.

1. O-Phospho-L-homoserine phospho-lyase (adding water), EC 4.2.3.1, 4.2.99.2
   O-Phospho-L-homoserine + H2O → L-Threonine + Phosphate  (cytosol)
   Genes: cft:CFF04554_1068

2. L-serine dehydratase, EC 4.3.1.19
   L-Threonine → 2-Oxobutyrate + NH3  (cytosol)
   Genes: rpr:RP449

3. L-Serine Ammonia-Lyase, EC 4.2.1.13, 4.3.1.17, 4.3.1.19
   L-Serine → NH3 + Pyruvate  (cytosol)
   Genes: rpr:RP449

4. Cdp-Diacylglycerol:L-Serine 3-Phosphatidyltransferase, EC 2.7.8.8
   CDP-diacylglycerol + L-Serine ⇌ ps_BS + CMP + H+  (cytosol)
   Genes: rpn:H374_8490

5. S-Aminomethyldihydrolipoylprotein:(6S)-Tetrahydrofolate Aminomethyltransferase (Ammonia-Forming), EC 2.1.2.10
   S-Aminomethyldihydrolipoylprotein + Tetrahydrofolate ⇌ NH3 + 5-10-Methylenetetrahydrofolate + Dihydrolipolprotein  (cytosol)
   Genes: hwa:HQ_3112A

6. 5,10-Methylenetetrahydrofolate:glycine hydroxymethyltransferase, EC 2.1.2.1
   L-Serine + Tetrahydrofolate ⇌ H2O + Glycine + 5-10-Methylenetetrahydrofolate  (cytosol)
   Genes: rpr:RP743

7. 5-aminolevulinate synthase, EC 2.3.1.37
   Glycine + H+ + Succinyl-CoA ⇌ CoA + CO2 + 5-Aminolevulinate  (cytosol)
   Genes: rpr:RP841

8. dihydrolipoylprotein:NAD+ oxidoreductase, EC 1.8.1.4
   Dihydrolipolprotein + NAD ⇌ Lipoylprotein + NADH + H+  (cytosol)
   Genes: rpr:RP805 or rpo:MA1_02235

9. Creatine amidinohydrolase, EC 3.5.3.3
   Creatine + H2O → Urea + Sarcosine  (cytosol)
   Genes: cfn:CFAL_02435

10. Aspartate Kinase, EC 2.7.2.4
   ATP + L-Aspartate ⇌ ADP + 4-Phospho-L-aspartate  (cytosol)
   Genes: rpr:RP753

11. Aspartate-Semialdehyde Dehydrogenase, EC 1.2.1.11
   4-Phospho-L-aspartate + NADPH + H+ ⇌ L-Aspartate4-semialdehyde + NADP + Phosphate  (cytosol)
   Genes: kci:CKCE_0405 or rpr:RP316

Genes: rpr:RP805, rpo:MA1_02235, cft:CFF04554_1068, rpr:RP449, rpn:H374_8490, hwa:HQ_3112A, cfn:CFAL_02435, rpr:RP743, kci:CKCE_0405, rpr:RP316, rpr:RP841, rpr:RP753

Subsystem: Glycine, serine and threonine metabolism